Galactose metabolism in Thermomicrobium roseum (strain ATCC 27502 / DSM 5159 / P-2)
Subsystem of Path2Models BMID000000140558, a genome-scale metabolic model of Thermomicrobium roseum (strain ATCC 27502 / DSM 5159 / P-2). It holds 13 reactions and 13 genes.
The model assigns no subsystems; reactions are grouped by the KEGG pathway of their KEGG reaction, so a group may be only a fragment of its pathway. Arrows are two-way because the pipeline did not curate directions.

reaction | equation | compartment | EC | gene rule | PMID
ATP:alpha-D-glucose 6-phosphotransferase | H(+) + alpha-D-glucose 6-phosphate(2-) + ADP <-> ATP + alpha-D-glucose | intracellular | 2.7.1.1, 2.7.1.2 | trd_0924 or trd_1607 | -
alpha-D-Glucose 6-phosphate phosphohydrolase | H2O + alpha-D-glucose 6-phosphate(2-) <-> phosphate + alpha-D-glucose | intracellular | 3.1.3.9 | trd_0924 or trd_1607 | -
ATP:D-tagatose-6-phosphate 1-phosphotransferase | H(+) + D-tagatose 1,6-bisphosphate + ADP <-> ATP + D-tagatofuranose 6-phosphate(2-) | intracellular | 2.7.1.11, 2.7.1.144, 2.7.1.145, 2.7.1.56 | trd_0608 or trd_1096 | -
CTP:D-Tagatose 6-phosphate 1-phosphotransferase | 2 H(+) + D-tagatose 1,6-bisphosphate + CDP <-> CTP(3-) + D-tagatofuranose 6-phosphate(2-) | intracellular | 2.7.1.11 | trd_0608 or trd_1096 | -
UTP:D-Tagatose 6-phosphate 1-phosphotransferase | 2 H(+) + D-tagatose 1,6-bisphosphate + UDP <-> UTP (3-) + D-tagatofuranose 6-phosphate(2-) | intracellular | 2.7.1.11 | trd_0608 or trd_1096 | -
ITP:D-Tagatose 6-phosphate 1-phosphotransferase | 2 H(+) + D-tagatose 1,6-bisphosphate + IDP <-> ITP(3-) + D-tagatofuranose 6-phosphate(2-) | intracellular | 2.7.1.11 | trd_0608 or trd_1096 | -
sucrose glucohydrolase | sucrose + H2O <-> beta-D-fructofuranose + D-glucopyranose | intracellular | 3.2.1.10, 3.2.1.20, 3.2.1.26, 3.2.1.48 | trd_0082 | -
UDP-glucose 4-epimerase | UDP-D-glucose(2-) <-> UDP-alpha-D-galactose | intracellular | 5.1.3.2 | trd_1747 or MetaCyc_GI0S_1734_MONOMER | -
D-Galactonate hydro-lyase | D-galactonate <-> 2-dehydro-3-deoxy-D-galactonate + H2O | intracellular | 4.2.1.6 | trd_1956 or trd_A0591 or MetaCyc_GI0S_2559_MONOMER or MetaCyc_GI0S_1944_MONOMER | -
ATP:2-dehydro-3-deoxy-galactonokinase | H(+) + ADP + 6-phosphonato-2-dehydro-3-deoxy-D-galactate(3-) <-> 2-dehydro-3-deoxy-D-galactonate + ATP | intracellular | 2.7.1.58 | - | -
2-dehydro-3-deoxy-D-galactonate-6-phosphate D-glyceraldehyde-3-phosphate-lyase (pyruvate-forming) | pyruvate + D-glyceraldehyde 3-phosphate <-> 6-phosphonato-2-dehydro-3-deoxy-D-galactate(3-) | intracellular | 4.1.2.21 | - | -
alpha-D-Glucose 1-phosphate 1,6-phosphomutase | alpha-D-glucose 6-phosphate(2-) <-> alpha-D-glucose 1-phosphate(2-) | intracellular | 5.4.2.10, 5.4.2.2, 5.4.2.5, 5.4.2.6, 5.4.2.8 | MetaCyc_GI0S_1166_MONOMER | -
N-acetyl-D-galactosamine 6-phosphate amidohydrolase | H2O + N-acetyl-D-galactosamine 6-phosphate <-> acetate + D-galactosamine 6-phosphate | intracellular | 3.5.1.25 | MetaCyc_GI0S_2675_MONOMER | -